SRR9275262.asm1 (Gibbons-Lab/2021_microbiome_course_data): Redox Metabolism
Organism: an organism or community that the file does not name
5 reactions and 6 genes.
The model file names no subsystems; reactions are grouped by the subsystem or pathway that their identifiers have in BiGG, VMH, KEGG or MetaCyc, so a group may be only a fragment of its pathway.

reaction | equation | compartment | EC | gene rule | PMID
ALDD1: Aldehyde dehydrogenase  formaldehyde  NAD | Formaldehyde + H2O + Nicotinamide adenine dinucleotide -> Formate + 2 H+ + Nicotinamide adenine dinucleotide - reduced | cytosol | 1.2.1.46 | k141_143_117 or k141_8_67 | -
CYTBD2 | 2 H+ [cytosol] + Menaquinol 8 [cytosol] + 0.5 O2 [cytosol] -> H2O [cytosol] + 2 H+ [extracellular space] + Menaquinone 8 [cytosol] | several | - | k141_138_36 and k141_61_69 | -
NMO: Nitronate Monooxygenase | Ethanolamine + Reduced FMN + O2 -> Acetaldehyde + FMN C17H19N4O9P + Nitrite + 6 H+ | cytosol | - | k141_61_60 | -
CMCBTFL | Carboxymycobactin T (R=8 carbon, final carbon is carboxyl group) [cytosol] + Iron (Fe3+) [extracellular space] -> Iron(III) chelated carboxymycobactin T (R=8 carbon, final carbon is carboxyl group) [cytosol] | several | - | k141_12_185 | -
CMCBTFU | Iron(III) chelated carboxymycobactin T (R=8 carbon, final carbon is carboxyl group) -> Carboxymycobactin T (R=8 carbon, final carbon is carboxyl group) + Iron (Fe3+) + H+ | cytosol | - | k141_12_185 | -

Genes: k141_143_117, k141_8_67, k141_12_185, k141_138_36, k141_61_69, k141_61_60